One subsystem of SRR9205606.asm1 (Gibbons-Lab/2021_microbiome_course_data), a genome-scale metabolic model of an organism or community that the file does not name: 9 reactions and 8 genes.
The model file names no subsystems; reactions are grouped by the subsystem or pathway that their identifiers have in BiGG, VMH, KEGG or MetaCyc, so a group may be only a fragment of its pathway.

1. Acetyl CoA C acyltransferase  decanoyl CoA, EC 2.3.1.16
   Acetyl-CoA + Decanoyl CoA ⇌ 3-Oxododecanoyl-CoA + Coenzyme A  (cytosol)

2. Acetyl CoA C acyltransferase  dodecanoyl CoA
   Acetyl-CoA + Dodecanoyl CoA n C120CoA ⇌ 3-Oxotetradecanoyl-CoA + Coenzyme A  (cytosol)

3. Acyl CoA dehydrogenase  decanoyl CoA, EC 1.3.99.3
   Decanoyl CoA + Nicotinamide adenine dinucleotide ⇌ Trans-Dec-2-enoyl-CoA + H+ + Nicotinamide adenine dinucleotide - reduced  (cytosol)
   Genes: k141_10_34

4. Acyl CoA dehydrogenase  dodecanoyl CoA
   Dodecanoyl CoA n C120CoA + Nicotinamide adenine dinucleotide ⇌ H+ + Nicotinamide adenine dinucleotide - reduced + Trans Dodec 2 enoyl CoA  (cytosol)
   Genes: k141_10_34

5. 3 hydroxyacyl CoA dehydratase  3 hydroxydodecanoyl CoA, EC 4.2.1.17, 4.2.1.74
   (S)-3-Hydroxydodecanoyl-CoA ⇌ H2O + Trans Dodec 2 enoyl CoA  (cytosol)
   Genes: k141_53_24

6. Acyl-CoA dehydrogenase (hexadecanoyl-CoA)
   Nicotinamide adenine dinucleotide + Palmitoyl-CoA (n-C16:0CoA) ⇌ H+ + Trans-Hexadec-2-enoyl-CoA + Nicotinamide adenine dinucleotide - reduced  (cytosol)
   Genes: k141_10_34

7. 3 hydroxyacyl CoA dehydrogenase  acetoacetyl CoA, EC 1.1.1.35
   Acetoacetyl-CoA + H+ + Nicotinamide adenine dinucleotide - reduced ⇌ S 3 Hydroxybutyryl CoA + Nicotinamide adenine dinucleotide  (cytosol)

8. 3 hydroxyacyl CoA dehydratase  3 hydroxybutanoyl CoA, EC 4.2.1.150, 4.2.1.17, 4.2.1.55
   S 3 Hydroxybutyryl CoA ⇌ Crotonoyl-CoA + H2O  (cytosol)
   Genes: k141_53_24

9. B-ketoacyl synthetase (n-C14:0), EC 2.3.1.41
   Acetyl-CoA + 17 H+ + 6 Malonyl CoA + 12 Nicotinamide adenine dinucleotide phosphate - reduced → 6 CO2 + 7 Coenzyme A + 5 H2O + 12 Nicotinamide adenine dinucleotide phosphate + Tetradecanoate (n-C14:0)  (cytosol)
   Genes: (k141_105_47 and k141_114_267 and k141_33_80 and k141_96_45) or (k141_105_47 and k141_109_3 and k141_33_80 and k141_87_7 and k141_96_45)

Subsystem: Lipids